Biotin metabolism in Escherichia albertii KF1
Subsystem of AGORA 1.03 Escherichia albertii KF1, a genome-scale metabolic model of Escherichia albertii KF1. It holds 9 reactions and 12 genes.

1. 8-amino-7-oxononanoate synthase, EC 2.3.1.47
   L-alanine + H+ + Pimeloyl-CoA ⇌ 8-Amino-7-oxononanoate + CO2 + CoA  (cytosol)
   Genes: g.214925.CDS.3387 or g.214925.CDS.735

2. adenosylmethionine-8-amino-7-oxononanoate transaminase, EC 2.6.1.62
   8-Amino-7-oxononanoate + S-Adenosyl-L-methionine ⇌ S-Adenosyl-4-methylthio-2-oxobutanoate + 7,8-Diaminononanoate  (cytosol)
   Genes: g.214925.CDS.828

3. dethiobiotin synthase, EC 6.3.3.3
   ATP + CO2 + 7,8-Diaminononanoate → ADP + Dethiobiotin + 3 H+ + phosphate  (cytosol)
   Genes: g.214925.CDS.467 or g.214925.CDS.4307

4. Biotin synthase, EC 2.8.1.6
   S-Adenosyl-L-methionine + Dethiobiotin + Sulfur → Biotin + 5-Deoxyadenosine + H+ + L-methionine  (cytosol)
   Genes: g.214925.CDS.849

5. biotin-[acetyl-CoA-carboxylase] ligase, irreversible
   Biotinyl-5-AMP + Diphosphate → ATP + Biotin + H+  (cytosol)
   Genes: g.214925.CDS.2428

6. Biotin sulfoxide reductase
   d-biotin d-sulfoxide + H+ + NADH → Biotin + H2O + NAD+  (cytosol)
   Genes: g.214925.CDS.2628 or g.214925.CDS.1954

7. Biotin sulfoxide reductase, EC 1.-.-.-
   d-biotin d-sulfoxide + H+ + NADPH → Biotin + H2O + NADP+  (cytosol)
   Genes: g.214925.CDS.2628 or g.214925.CDS.1954

8. biotin-carboxyl-carrier-protein:carbon-dioxide ligase (ADP-forming)
   Holocarboxylase (biotin covalent bound to Lys residue of apoC) + ATP + Bicarbonate → ADP + Carboxybiotin-carboxyl-carrier protein + H+ + phosphate  (cytosol)
   Genes: g.214925.CDS.2428 and g.214925.CDS.2663 and g.214925.CDS.2428 and g.214925.CDS.2846

9. Biotinidase (Biotin), EC 3.5.1.12
   Biocytin + H2O → Biotin + L-lysinium(1+)  (cytosol)
   Genes: g.214925.CDS.2672

Genes: g.214925.CDS.828, g.214925.CDS.3387, g.214925.CDS.735, g.214925.CDS.2428, g.214925.CDS.2628, g.214925.CDS.1954, g.214925.CDS.2663, g.214925.CDS.2846, g.214925.CDS.2672, g.214925.CDS.849, g.214925.CDS.467, g.214925.CDS.4307